Taurine and hypotaurine metabolism in Eggerthella sp. CAG:368 (metagenomic species pangenome msp_1125)
Subsystem of Gut microbiome atlas model msp_1125, a genome-scale metabolic model of Eggerthella sp. CAG:368 (metagenomic species pangenome msp_1125). It holds 3 reactions.
The model file names no subsystems; reactions are grouped by the subsystem or pathway that their identifiers have in BiGG, VMH, KEGG or MetaCyc, so a group may be only a fragment of its pathway.

1. Acetyl-CoA:orthophosphate acetyltransferase, EC 2.3.1.8
   Phosphate + Acetyl-CoA + H+ ⇌ CoA + Acetylphosphate  (cytosol)

2. ATP:acetate phosphotransferase, EC 2.7.2.1, 2.7.2.15
   ADP + Acetylphosphate → ATP + Acetate + H+  (cytosol)

3. rxn01758
   H2O + NAD + 3-Sulfinoalanine → NADH + H+ + L-Cysteate  (cytosol)